Histidine metabolism in an organism or community that the file does not name
Subsystem of aa_id (SysBioChalmers/nomenclature-toolbox), a genome-scale metabolic model of an organism or community that the file does not name. It holds 10 reactions and 11 genes.
The model file names no subsystems; reactions are grouped by the subsystem or pathway that their identifiers have in BiGG, VMH, KEGG or MetaCyc, so a group may be only a fragment of its pathway.

1. L-Histidinol-phosphate phosphohydrolase, EC 3.1.3.15
   H2O + L-histidinol-phosphate -> H+ + Phosphate + L-Histidinol  (cytosol)
   Genes: kb|g.84.peg.762

2. L-Histidinol:NAD+ oxidoreductase, EC 1.1.1.23
   L-Histidinol + NAD <-> H+ + NADH + L-Histidinal  (cytosol)
   Genes: kb|g.84.peg.377

3. L-Histidinal:NAD+ oxidoreductase, EC 1.1.1.23
   H2O + NAD + L-Histidinal -> 2 H+ + NADH + L-Histidine  (cytosol)
   Genes: kb|g.84.peg.377

4. 5-Amino-2-oxopentanoate:2-oxoglutarate aminotransferase, EC 2.6.1.9
   L-histidinol-phosphate + 2-Oxoglutarate <-> L-Glutamate + imidazole acetol-phosphate  (cytosol)
   Genes: (kb|g.84.peg.948) and (kb|g.84.peg.948)

5. 1-(5-Phospho-D-ribosyl)-ATP:pyrophosphate phosphoribosyl-transferase, EC 2.4.2.17
   ATP + PRPP -> PPi + Phosphoribosyl-ATP  (cytosol)
   Genes: (kb|g.84.peg.194) and (kb|g.84.peg.916)

6. Phosphoribosyl-ATP pyrophosphohydrolase, EC 3.6.1.31
   H2O + Phosphoribosyl-ATP -> PPi + Phosphoribosyl-AMP  (cytosol)
   Genes: (kb|g.84.peg.821) and (kb|g.84.peg.256)

7. 1-(5-phospho-D-ribosyl)-AMP 1,6-hydrolase, EC 3.5.4.19
   H2O + Phosphoribosyl-AMP <-> phosphoribosylformiminoaicar-phosphate  (cytosol)
   Genes: (kb|g.84.peg.821) and (kb|g.84.peg.256)

8. N-(5'-Phospho-D-ribosylformimino)-5-amino-1-, EC 5.3.1.16
   phosphoribosylformiminoaicar-phosphate <-> phosphoribulosylformimino-AICAR-phosphate  (cytosol)
   Genes: kb|g.84.peg.182

9. Imidazole-glycerol-3-phosphate synthase, EC 2.4.2.-, 4.1.3.-, 4.3.2.10
   L-Glutamine + phosphoribulosylformimino-AICAR-phosphate -> H+ + L-Glutamate + AICAR + D-erythro-imidazol-glycerol-phosphate  (cytosol)
   Genes: (kb|g.84.peg.607) and (kb|g.84.peg.795)

10. D-erythro-1-(Imidazol-4-yl)glycerol 3-phosphate hydro-lyase, EC 4.2.1.19
   D-erythro-imidazol-glycerol-phosphate -> H2O + imidazole acetol-phosphate  (cytosol)
   Genes: kb|g.84.peg.403